43142 (SBRG/Pseudomonas_putida_GEMs): Alternate Carbon and Nitrogen source, D Amino acids Metabolism
Organism: an organism or community that the file does not name
12 reactions and 5 genes.
The model file names no subsystems; reactions are grouped by the subsystem or pathway that their identifiers have in BiGG, VMH, KEGG or MetaCyc, so a group may be only a fragment of its pathway.

1. D Amino acid dehydrogenase tyr D (DAAD11), EC 1.4.99.1
   Flavin adenine dinucleotide oxidized + H2O + D Tyrosine → 3-(4-Hydroxyphenyl)pyruvate + Flavin adenine dinucleotide reduced + Ammonium  (cytosol)
   Genes: PP_5270 or PP_4434 or PP_2246

2. D Amino acid dehydrogenase val D (DAAD12), EC 1.4.99.1
   Flavin adenine dinucleotide oxidized + H2O + D Valine → 3-Methyl-2-oxobutanoate + Flavin adenine dinucleotide reduced + Ammonium  (cytosol)
   Genes: PP_5270 or PP_4434 or PP_2246

3. D Amino acid dehydrogenase arg D (DAAD2), EC 1.4.99.1
   D-Arginine + Flavin adenine dinucleotide oxidized + H2O → 2-Oxoarginine + Flavin adenine dinucleotide reduced + Ammonium  (cytosol)
   Genes: PP_5270 or PP_4434 or PP_2246

4. D Amino acid dehydrogenase leu D (DAAD3), EC 1.4.99.1
   Flavin adenine dinucleotide oxidized + H2O + D Leucine → 4-Methyl-2-oxopentanoate + Flavin adenine dinucleotide reduced + Ammonium  (cytosol)
   Genes: PP_5270 or PP_4434 or PP_2246

5. D Amino acid dehydrogenase orn D (DAAD5), EC 1.4.99.1
   Flavin adenine dinucleotide oxidized + H2O + D-Ornithine → 5-Amino-2-oxopentanoate + Flavin adenine dinucleotide reduced + Ammonium  (cytosol)
   Genes: PP_5270 or PP_4434 or PP_2246

6. D Amino acid dehydrogenase pro D (DAAD7), EC 1.4.99.1
   Flavin adenine dinucleotide oxidized + D-Proline → 1-Pyrroline-2-carboxylate + Flavin adenine dinucleotide reduced + H+  (cytosol)
   Genes: PP_5270 or PP_4434 or PP_2246

7. Delta1 piperideine 2 carboxylate reductase (1P2CBXLR), EC 1.5.1.21
   1-Pyrroline-2-carboxylate + 2 H+ + Nicotinamide adenine dinucleotide phosphate - reduced → Nicotinamide adenine dinucleotide phosphate + L-Proline  (cytosol)
   Genes: PP_3591

8. D Amino acid dehydrogenase ser D (DAAD8), EC 1.4.99.1
   Flavin adenine dinucleotide oxidized + H2O + D-Serine → Flavin adenine dinucleotide reduced + Hydroxypyruvate + Ammonium  (cytosol)
   Genes: PP_5270 or PP_4434

9. Asparagine racemase (DLASNR), EC 5.1.1.10
   L-Asparagine ⇌ D Asparagine  (cytosol)
   Genes: PP_3722

10. Cysteine racemase (DLCYSR), EC 5.1.1.10
   L-Cysteine ⇌ D-Cysteine  (cytosol)
   Genes: PP_3722

11. Methionine racemase (DLMETR), EC 5.1.1.10
   L-Methionine ⇌ D-Methionine  (cytosol)
   Genes: PP_3722

12. D Amino acid dehydrogenase D met (DAAD4), EC 1.4.99.1
   Flavin adenine dinucleotide oxidized + H2O + D-Methionine → 2-keto-4-methylthiobutyrate + Flavin adenine dinucleotide reduced + Ammonium  (cytosol)
   Genes: PP_5270 or PP_4434 or PP_2246